bin.9.permissive (franciscozorrilla/metaGEM): Nucleotide Salvage Pathway
Organism: an organism or community that the file does not name
32 reactions and 11 genes.
The model file names no subsystems; reactions are grouped by the subsystem or pathway that their identifiers have in BiGG, VMH, KEGG or MetaCyc, so a group may be only a fragment of its pathway.

1. Adenine deaminase, EC 3.5.4.2
   Adenine + H+ + H2O → Hypoxanthine + Ammonium  (cytosol)
   Genes: NODE_178_length_2457_cov_1_448793

2. Hypoxanthine phosphoribosyltransferase (Hypoxanthine), EC 2.4.2.8
   Hypoxanthine + 5-Phospho-alpha-D-ribose 1-diphosphate → IMP + Diphosphate  (cytosol)

3. Adentylate kinase (ITP)
   AMP + ITP ⇌ ADP + IDP  (cytosol)

4. Adenine phosphoribosyltransferase, EC 2.4.2.8
   Adenine + 5-Phospho-alpha-D-ribose 1-diphosphate → AMP + Diphosphate  (cytosol)
   Genes: NODE_163_length_2582_cov_2_054610

5. CMP nucleosidase, EC 3.2.2.10
   CMP + H2O → Cytosine + Alpha-D-Ribose 5-phosphate  (cytosol)

6. Cytosine deaminase, EC 3.5.4.1
   Cytosine + H+ + H2O → Ammonium + Uracil  (cytosol)
   Genes: NODE_42_length_5046_cov_3_118012

7. Uracil phosphoribosyltransferase, EC 2.4.2.9
   5-Phospho-alpha-D-ribose 1-diphosphate + Uracil → Diphosphate + UMP  (cytosol)

8. 5'-nucleotidase (UMP), EC 3.1.3.5
   H2O + UMP → Phosphate + Uridine  (cytosol)
   Genes: NODE_275_length_1779_cov_2_132251

9. UMP kinase, EC 2.7.4.4
   ATP + UMP ⇌ ADP + UDP  (cytosol)
   Genes: NODE_361_length_1396_cov_3_234899

10. Guanine phosphoribosyltransferase, EC 2.4.2.8
   Guanine + 5-Phospho-alpha-D-ribose 1-diphosphate → GMP + Diphosphate  (cytosol)
   Genes: NODE_163_length_2582_cov_2_054610

11. Nucleoside-diphosphate kinase (ATP:GDP), EC 2.7.4.6
   ATP + GDP ⇌ ADP + GTP  (cytosol)
   Genes: NODE_181_length_2435_cov_2_803782

12. Nucleoside-diphosphate kinase (ATP:UDP), EC 2.7.4.6
   ATP + UDP ⇌ ADP + UTP  (cytosol)
   Genes: NODE_181_length_2435_cov_2_803782

13. Ribonucleoside triphosphate reductase  UTP, EC 1.17.4.2
   Reduced thioredoxin + UTP → DUTP + H2O + Oxidized thioredoxin  (cytosol)
   Genes: NODE_296_length_1663_cov_3_413557

14. Nucleoside-diphosphate kinase (ATP:dUDP), EC 2.7.4.6
   ATP + DUDP ⇌ ADP + DUTP  (cytosol)
   Genes: NODE_181_length_2435_cov_2_803782

15. Nucleoside-diphosphate kinase (ATP:dGDP), EC 2.7.4.6
   ATP + DGDP ⇌ ADP + DGTP  (cytosol)
   Genes: NODE_181_length_2435_cov_2_803782

16. Nucleoside-diphosphate kinase (ATP:dCDP), EC 2.7.4.6
   ATP + DCDP ⇌ ADP + DCTP  (cytosol)
   Genes: NODE_181_length_2435_cov_2_803782

17. DCTP deaminase, EC 3.5.4.13
   DCTP + H+ + H2O → DUTP + Ammonium  (cytosol)
   Genes: NODE_225_length_2101_cov_1_573803

18. Nucleoside-diphosphate kinase (ATP:dADP), EC 2.7.4.6
   ATP + DADP ⇌ ADP + DATP  (cytosol)
   Genes: NODE_181_length_2435_cov_2_803782

19. Nicotinate-nucleotide adenylyltransferase, EC 2.7.7.18
   ATP + H+ + Nicotinate D-ribonucleotide ⇌ Deamino-NAD+ + Diphosphate  (cytosol)
   Genes: NODE_311_length_1586_cov_1_862835

20. Nucleoside-triphosphatase (GTP), EC 3.6.5.6
   GTP + H2O → GDP + H+ + Phosphate  (cytosol)
   Genes: NODE_179_length_2454_cov_3_127970

21. Ribonucleoside triphosphate reductase  ATP, EC 1.17.4.2
   ATP + Reduced thioredoxin → DATP + H2O + Oxidized thioredoxin  (cytosol)
   Genes: NODE_296_length_1663_cov_3_413557

22. Ribonucleoside triphosphate reductase  GTP, EC 1.17.4.2
   GTP + Reduced thioredoxin → DGTP + H2O + Oxidized thioredoxin  (cytosol)
   Genes: NODE_296_length_1663_cov_3_413557

23. DTMP kinase, EC 2.7.4.9
   ATP + DTMP ⇌ ADP + DTDP  (cytosol)
   Genes: NODE_346_length_1439_cov_2_653179

24. Nucleoside-diphosphate kinase (ATP:dTDP), EC 2.7.4.6
   ATP + DTDP ⇌ ADP + DTTP  (cytosol)
   Genes: NODE_181_length_2435_cov_2_803782

25. Deoxyuridine kinase (ATP:Deoxyuridine), EC 2.7.1.21
   ATP + Deoxyuridine → ADP + DUMP + H+  (cytosol)

26. 5'-nucleotidase (dUMP), EC 3.1.3.89
   DUMP + H2O → Deoxyuridine + Phosphate  (cytosol)
   Genes: NODE_275_length_1779_cov_2_132251

27. Uridylate kinase (dUMP), EC 2.7.4.9
   ATP + DUMP ⇌ ADP + DUDP  (cytosol)
   Genes: NODE_361_length_1396_cov_3_234899

28. Nucleoside-diphosphate kinase (ATP:CDP), EC 2.7.4.6
   ATP + CDP ⇌ ADP + CTP  (cytosol)
   Genes: NODE_181_length_2435_cov_2_803782

29. Nucleoside-triphosphatase (CTP), EC 3.6.1.5
   CTP + H2O → CDP + H+ + Phosphate  (cytosol)
   Genes: NODE_179_length_2454_cov_3_127970

30. Ribonucleoside triphosphate reductase  CTP, EC 1.17.4.2
   CTP + Reduced thioredoxin → DCTP + H2O + Oxidized thioredoxin  (cytosol)
   Genes: NODE_296_length_1663_cov_3_413557

31. 5'-nucleotidase (dTMP), EC 3.1.3.89
   DTMP + H2O → Phosphate + Thymidine  (cytosol)
   Genes: NODE_275_length_1779_cov_2_132251

32. Thymidine kinase (ATP:thymidine), EC 2.7.1.21
   ATP + Thymidine → ADP + DTMP + H+  (cytosol)